Cardiolipin Biosynthesis CL(12:0/a-17:0/i-20:0/24:0) (SMP0192554)

Organism: Homo sapiens
Category: Metabolite Pathway / Metabolic

Description
Cardiolipin (CL) is an important component of the inner mitochondrial membrane where it constitutes about 20% of the total lipid composition. It is essential for the optimal function of numerous enzymes that are involved in mitochondrial energy metabolism (Wikipedia). Cardiolipin biosynthesis occurs mainly in the mitochondria, but there also exists an alternative synthesis route for CDP-diacylglycerol that takes place in the endoplasmic reticulum. This second route may supplement this pathway. All membrane-localized enzymes are coloured dark green in the image. First, dihydroxyacetone phosphate (or glycerone phosphate) from glycolysis is used by the cytosolic enzyme glycerol-3-phosphate dehydrogenase [NAD(+)] to synthesize sn-glycerol 3-phosphate. Second, the mitochondrial outer membrane enzyme glycerol-3-phosphate acyltransferase esterifies an acyl-group to the sn-1 position of sn-glycerol 3-phosphate to form 1-acyl-sn-glycerol 3-phosphate (lysophosphatidic acid or LPA). Third, the enzyme 1-acyl-sn-glycerol-3-phosphate acyltransferase converts LPA into phosphatidic acid (PA or 1,2-diacyl-sn-glycerol 3-phosphate) by esterifying an acyl-group to the sn-2 position of the glycerol backbone. PA is then transferred to the inner mitochondrial membrane to continue cardiolipin synthesis. Fourth, magnesium-dependent phosphatidate cytidylyltransferase catalyzes the conversion of PA into CDP-diacylglycerol. Fifth, CDP-diacylglycerol--glycerol-3-phosphate 3-phosphatidyltransferase synthesizes phosphatidylglycerophosphate (PGP). Sixth, phosphatidylglycerophosphatase and protein-tyrosine phosphatase dephosphorylates PGP to form phosphatidylglycerol (PG). Last, cardiolipin synthase catalyzes the synthesis of cardiolipin by transferring a phosphatidyl group from a second CDP-diacylglycerol to PG. It requires a divalent metal cation cofactor.

References
PMID 16678169, PMID 21173190, PMID 22409430, PMID 16460752, PMID 24549054, PMID 7772607, PMID 14702039, PMID 17974005